SGB_021 (petemeng/metagenomics-best-practices): L-asparagine degradation I
Organism: an organism or community that the file does not name
4 reactions and 3 genes.

- H2O + L-Glutamine => NH3 + L-Glutamate in the cytosol. L-Glutamine amidohydrolase (EC 3.5.1.38, 3.5.1.2), encoded by SGB_021__k141_158_21 and SGB_021__k141_31431_15.
- H2O + L-Asparagine => NH3 + L-Aspartate in the cytosol. L-Asparagine amidohydrolase (EC 3.5.1.38, 3.5.1.2), encoded by SGB_021__k141_158_21 and SGB_021__k141_31431_15.
- L-Aspartate => NH3 + Fumarate in the cytosol. L-Aspartate ammonia-lyase (EC 3.5.1.38, 3.5.1.2), encoded by (SGB_021__k141_158_21 and SGB_021__k141_31431_15) or SGB_021__k141_57698_2.
- H2O + D-Glutamine => NH3 + D-Glutamate in the cytosol. D-Glutamine amidohydrolase (EC 3.5.1.38, 3.5.1.2), encoded by SGB_021__k141_158_21 and SGB_021__k141_31431_15.

Genes: SGB_021__k141_158_21, SGB_021__k141_31431_15, SGB_021__k141_57698_2